C3R17 (sirno/niche_expansion_data): genome-scale metabolic model of an organism or community that the file does not name
File C3R17.xml in the GitHub repository sirno/niche_expansion_data.
Description: This model was built with CarveMe version 1.2.2

The model has 1973 reactions, 1370 metabolites and 817 genes. Metabolites by compartment: cytosol 940, periplasm 237, extracellular space 193.
The model file names no subsystems; reactions are grouped by the subsystem or pathway that their identifiers have in BiGG, VMH, KEGG or MetaCyc, so a group may be only a fragment of its pathway.

Subsystems (reactions, genes):
- Exchange and demand reactions: 188, 0
- Transport, Inner Membrane: 152, 57
- Cofactor and Prosthetic Group Biosynthesis: 142, 111
- Glycerophospholipid metabolism: 127, 15
- Cell Envelope Biosynthesis: 127, 42
- Alternate Carbon Metabolism: 105, 89
- Transport: 98, 56
- Nucleotide Salvage Pathway: 95, 55
- Transport, Outer Membrane Porin: 87, 5
- Lipopolysaccharide Biosynthesis / Recycling: 57, 29
- Membrane Lipid Metabolism: 48, 29
- Inorganic Ion Transport and Metabolism: 38, 19
- Murein Recycling: 34, 19
- Transport, extracellular: 34, 17
- Transport, Outer Membrane: 33, 13
- Arginine and proline metabolism: 31, 27
- Reactions with no subsystem: 26, 22
- Glycolysis / Gluconeogenesis: 24, 36
- Purine and Pyrimidine Biosynthesis: 22, 21
- Oxidative Phosphorylation: 21, 31
- Tyrosine, Tryptophan, and Phenylalanine Metabolism: 20, 25
- Valine, leucine, and isoleucine metabolism: 19, 18
- Methionine Metabolism: 19, 14
- Folate Metabolism: 18, 17
- Lysine metabolism: 16, 9
- Fatty acid synthesis: 15, 11
- Histidine metabolism: 14, 11
- Nitrogen metabolism: 13, 11
- Threonine and Lysine Metabolism: 13, 14
- Pyruvate metabolism: 12, 12
- Murein Biosynthesis: 12, 6
- Citric Acid Cycle: 12, 12
- Cysteine Metabolism: 12, 19
- Aromatic Compounds Degradation, Toluene Pathway: 11, 1
- Amino acids and related molecules: 11, 6
- Pentose phosphate pathway: 11, 12
- Carbohydrates and related molecules: 10, 8
- Membrane Metabolism: 10, 1
- Glycine and Serine Metabolism: 9, 12
- Aromatic Compound degradation: 8, 4
- Alanine and Aspartate Metabolism: 8, 11
- Energy Metabolism: 8, 9
- Lipids: 7, 11
- Valine, leucine and isoleucine degradation: 7, 7
- Glutamate metabolism: 7, 12
- Anaplerotic Reactions: 7, 9
- Tyrosine metabolism: 6, 4
- PHAs Metabolism: 6, 1
- 4 hydroxyphenylacetate catabolism: 6, 4
- Vitamins and Cofactor Biosynthesis: 6, 4
- NAD Metabolism: 6, 5
- Aromatic Compounds Degradation, B Ketoadipate pathway: 5, 2
- Sulfur metabolism: 5, 4
- Glycine, serine and threonine metabolism: 4, 4
- Other Amino Acid Metabolism: 4, 3
- Membrane bioenergetics: 4, 3
- Pyrimidine metabolism: 4, 3
- Central Metabolism: 4, 8
- Glycolysis: 3, 2
- Fatty Acid Degradation: 3, 5
- Riboflavin metabolism: 3, 3
- Butanoate metabolism: 3, 3
- Nucleotides and nucleic acids: 3, 2
- Nucleotide Metabolism: 3, 3
- TCA cycle: 3, 4
- Amino Acid Metabolism: 3, 3
- Methylglyoxal Metabolism: 3, 2
- Folate biosynthesis: 3, 3
- Sterol Biosynthesis: 3, 1
- Fatty acid activation: 3, 3
- Glyoxylate and dicarboxylate metabolism: 3, 5
- Glycine, serine, alanine, and threonine metabolism: 3, 2
- Glyoxylate Metabolism: 3, 3
- Starch and sucrose metabolism: 3, 3
- Fructose and mannose metabolism: 3, 3
- Propanoate metabolism: 2, 2
- Glycerolipid metabolism: 2, 5
- Starch metabolism: 2, 1
- ATP-driven transport: 2, 2
- Alternate Carbon and Nitrogen source, Amines and Polyamines Metabolism: 2, 2
- Purine metabolism: 2, 2
- Phosphate and sulfur: 2, 0
- Galactose metabolism: 2, 1
- Oxidoreduction of electron transfer metabolites: 2, 2
- Biomass and maintenance functions: 2, 3
- Gluconeogenesis: 2, 1
- Respiration: 2, 2
- Ubiquinone and other terpenoid-quinone biosynthesis: 1, 1
- Urea cycle and metabolism of amino groups: 1, 1
- Carbohydrate Metabolism: 1, 1
- Coenzymes and prosthetic groups: 1, 1
- IMP Biosynthesis: 1, 2
- Redox Metabolism: 1, 4
- Phenylalanine, tyrosine and tryptophan biosynthesis: 1, 2
- Transport, ABC system: 1, 0
- Lysine biosynthesis: 1, 1
- UTP/CTP de novo Synthesis: 1, 0
- Tetrahydrobiopterin: 1, 1
- Fatty Acid Metabolism: 1, 0
- Methane metabolism: 1, 1
- Photosynthesis: 1, 0
- One carbon pool by folate: 1, 2
- Glycogen Metabolism: 1, 1
- Calvin cycle/Pentose phosphate pathway: 1, 0
- Terpenoid backbone biosynthesis: 1, 1
- Fatty acid elongation: 1, 6
- Anaplerotic Pathway: 1, 0
- Respiratory chain: 1, 1
- Laminarine Metabolism: 1, 1
- 1 2 Propanediol Catabolism: 1, 0
- Other: 1, 0
- Nitrite metabolism: 1, 1
- Glutathione metabolism: 1, 0
- ORN transport: 1, 1
- Aromatic Acid Breakdown: 1, 1
- Homogentisate Pathway: 1, 1
- Vitamin B6 metabolism: 1, 2
- Pyridoxine Metabolism: 1, 1
- Alternate Carbon source: 1, 0
- Nucleotides: 1, 2
- Secondary transporters: 1, 0
- Alanine, aspartate and glutamate metabolism: 1, 1
- SUCC transport: 1, 1
- Lipopolysaccharide biosynthesis: 1, 1
- Cofactor and Prosthetic Group Metabolism: 1, 4
- Tryptophan metabolism: 1, 1
- Aminosugar metabolism: 1, 2

Biomass reaction Biomass reaction: 0.000215957 10-Formyltetrahydrofolate + 0.497466 L-Alanine + 0.000215957 S-Adenosyl-L-methionine + 0.286451 L-Arginine + 0.233442 L-Asparagine + 0.233442 L-Aspartate + 52.4155 ATP + 0.00504062 Calcium + 0.00504062 Chloride + 0.000557809 Coenzyme A + 9.68419e-05 Co2+ + 0.129292 CTP + 0.000686609 Cu2+ + 0.0886878 L-Cysteine + 0.0253397 DATP + 0.0261638 DCTP + 0.0261638 DGTP + 0.0253397 DTTP + 0.000215957 Flavin adenine dinucleotide oxidized + 0.00650293 Fe2+ + 0.00756142 Fe3+ + 0.254849 L-Glutamine + 0.254849 L-Glutamate + 0.59329 Glycine + 0.208303 GTP + 47.0666 H2O + 0.0917461 L-Histidine + 0.281354 L-Isoleucine + 0.189029 Potassium + 0.436303 L-Leucine + 0.332324 L-Lysine + 0.148832 L-Methionine + 0.00840103 Magnesium + 0.000215957 5,10-Methylenetetrahydrofolate + 0.000669178 Mn2+ + 9.68419e-05 Menaquinol 8 + 0.00177318 Nicotinamide adenine dinucleotide + 0.000432883 Nicotinamide adenine dinucleotide phosphate + 0.179414 L-Phenylalanine + 0.214074 L-Proline + 0.000215957 Pyridoxal 5'-phosphate + 0.000215957 Riboflavin + 0.208977 L-Serine + 0.004201 Sulfate + 0.000215957 5,6,7,8-Tetrahydrofolate + 0.000215957 Thiamine diphosphate + 0.245675 L-Threonine + 0.0550478 L-Tryptophan + 0.133541 L-Tyrosine + 0.0968419 Undecaprenyl-diphospho-N-acetylmuramoyl-(N-acetylglucosamine)-L-ala-D-glu-meso-2,6-diaminopimeloyl-D-ala-D-ala + 0.139553 UTP + 0.409798 L-Valine + 0.000330231 Zinc => 52.2462 ADP + 52.2462 H+ + 52.242 Phosphate + 0.749462 Diphosphate